Transport, Inner Membrane in an organism or community that the file does not name (part 2 of 2)
Subsystem of iECABU_c1320 (pascalaldo/bigg_models_data), a genome-scale metabolic model of an organism or community that the file does not name. It holds 326 reactions and 231 genes.

reaction | equation | compartment | EC | gene rule | PMID
H2St1pp: h2s transport (periplasm) | Hydrogen sulfide [cytosol] -> Hydrogen sulfide [periplasm] | several | - | none (spontaneous) | -
H2tpp: hydrogen transport diffusion (periplasm) | H2 [periplasm] <-> H2 [cytosol] | several | - | none (spontaneous) | -
HEXt2rpp: hexanoate transport via proton symport, reversible (periplasm) | H+ [periplasm] + Hexanoate (n-C6:0) [periplasm] <-> Hexanoate (n-C6:0) [cytosol] + H+ [cytosol] | several | - | ECABU_c25590 | -
HISabcpp: L-histidine transport via ABC system (periplasm) | L-Histidine [periplasm] + H2O [cytosol] + ATP [cytosol] -> ADP [cytosol] + Phosphate [cytosol] + H+ [cytosol] + L-Histidine [cytosol] | several | 3.6.3.21 | ECABU_c26410 and ECABU_c26390 and ECABU_c26380 and ECABU_c26400 | -
HISt2rpp: L-histidine reversible transport via proton symport (periplasm) | H+ [periplasm] + L-Histidine [periplasm] <-> H+ [cytosol] + L-Histidine [cytosol] | several | - | ECABU_c01170 | -
HOMt2pp: L-homoserineserine efflux via proton symport | L-Homoserine [cytosol] + H+ [periplasm] -> H+ [cytosol] + L-Homoserine [periplasm] | several | - | ECABU_c08560 or ECABU_c43060 | -
HYXNtpp: Hypoxanthine transport (periplasm) | Hypoxanthine [periplasm] <-> Hypoxanthine [cytosol] | several | - | - | -
IDONt2rpp: L-idonate transport via proton symport, reversible (periplasm) | H+ [periplasm] + L-Idonate [periplasm] <-> L-Idonate [cytosol] + H+ [cytosol] | several | 3.6.3 | ECABU_c48300 | -
ILEabcpp: L-isoleucine transport via ABC system (periplasm) | L-Isoleucine [periplasm] + H2O [cytosol] + ATP [cytosol] -> ADP [cytosol] + Phosphate [cytosol] + H+ [cytosol] + L-Isoleucine [cytosol] | several | - | ECABU_c38840 and ECABU_c38850 and ECABU_c38870 and ECABU_c38900 and ECABU_c38860 | -
ILEt2rpp: L-isoleucine reversible transport via proton symport (periplasm) | H+ [periplasm] + L-Isoleucine [periplasm] <-> H+ [cytosol] + L-Isoleucine [cytosol] | several | - | ECABU_c04790 | -
INDOLEt2rpp: Indole transport via proton symport, reversible (periplasm) | H+ [periplasm] + Indole [periplasm] <-> Indole [cytosol] + H+ [cytosol] | several | - | ECABU_c35720 | -
INOSTt4pp: Na+/myo-inositol symporter (periplasm) | myo-Inositol [periplasm] + Sodium [periplasm] -> Sodium [cytosol] + myo-Inositol [cytosol] | several | - | ECABU_c41640 | -
INSt2pp: inosine transport in via proton symport (periplasm) | H+ [periplasm] + Inosine [periplasm] -> Inosine [cytosol] + H+ [cytosol] | several | - | ECABU_c32520 | -
INSt2rpp: inosine transport in via proton symport, reversible (periplasm) | H+ [periplasm] + Inosine [periplasm] <-> Inosine [cytosol] + H+ [cytosol] | several | - | ECABU_c27260 | -
ISETACabcpp: isethionate transport via ABC system (periplasm) | Isethionic acid [periplasm] + H2O [cytosol] + ATP [cytosol] -> ADP [cytosol] + Phosphate [cytosol] + H+ [cytosol] + Isethionic acid [cytosol] | several | - | (ECABU_c04460 and ECABU_c04470 and ECABU_c04480) or (ECABU_c09750 and ECABU_c09720 and ECABU_c09730) | -
K2L4Aabcpp: KDO(2)-lipid IV A transport via ABC system (periplasm) | KDO(2)-lipid IV(A) [cytosol] + H2O [cytosol] + ATP [cytosol] -> ADP [cytosol] + Phosphate [cytosol] + KDO(2)-lipid IV(A) [periplasm] + H+ [cytosol] | several | - | ECABU_c09530 | -
L-LACt2rpp: L-lactate reversible transport via proton symport (periplasm) | H+ [periplasm] + L-Lactate [periplasm] <-> H+ [cytosol] + L-Lactate [cytosol] | several | - | ECABU_c33720 | -
LALADGLUtpp: L-alanyl-D-glutamate transport in via proton symport (periplasm) | H+ [periplasm] + L-alanine-D-glutamate [periplasm] -> H+ [cytosol] + L-alanine-D-glutamate [cytosol] | several | - | ECABU_c18870 or ECABU_c39280 or ECABU_c46840 or ECABU_c07550 | -
LALALGLUtpp: L-alanyl-L-glutamate transport in via proton symport (periplasm) | H+ [periplasm] + L-alanine-L-glutamate [periplasm] -> H+ [cytosol] + L-alanine-L-glutamate [cytosol] | several | - | ECABU_c18870 or ECABU_c39280 or ECABU_c46840 or ECABU_c07550 | -
LEUabcpp: L-leucine transport via ABC system (periplasm) | H2O [cytosol] + L-Leucine [periplasm] + ATP [cytosol] -> ADP [cytosol] + Phosphate [cytosol] + L-Leucine [cytosol] + H+ [cytosol] | several | - | (ECABU_c38840 and ECABU_c38850 and ECABU_c38870 and ECABU_c38900 and ECABU_c38860) or (ECABU_c38840 and ECABU_c38850 and ECABU_c38870 and ECABU_c38880 and ECABU_c38860) | -
LEUt2rpp: L-leucine reversible transport via proton symport (periplasm) | H+ [periplasm] + L-Leucine [periplasm] <-> L-Leucine [cytosol] + H+ [cytosol] | several | - | ECABU_c04790 | -
LIPOt2pp: Lipoate transport via proton symport (periplasm) | H+ [periplasm] + Lipoate [periplasm] -> Lipoate [cytosol] + H+ [cytosol] | several | - | - | -
LYXt2pp: L-Lyxose transport via proton symport (periplasm) | H+ [periplasm] + L-Lyxose [periplasm] -> L-Lyxose [cytosol] + H+ [cytosol] | several | - | ECABU_c44130 | -
MALDt2_2pp: D-Malate transport via proton symport (2 H) (periplasm) | 2 H+ [periplasm] + D-Malate [periplasm] -> 2 H+ [cytosol] + D-Malate [cytosol] | several | - | ECABU_c39670 | -
MALTHXabcpp: maltohexaose transport via ABC system (periplasm) | Maltohexaose [periplasm] + H2O [cytosol] + ATP [cytosol] -> ADP [cytosol] + Phosphate [cytosol] + Maltohexaose [cytosol] + H+ [cytosol] | several | - | ECABU_c45590 and ECABU_c45580 and ECABU_c45570 and ECABU_c45600 | -
MALTPTabcpp: maltopentaose transport via ABC system (periplasm) | Maltopentaose [periplasm] + H2O [cytosol] + ATP [cytosol] -> ADP [cytosol] + Phosphate [cytosol] + H+ [cytosol] + Maltopentaose [cytosol] | several | - | ECABU_c45590 and ECABU_c45580 and ECABU_c45570 and ECABU_c45600 | -
MALTTRabcpp: Maltotriose transport via ABC system (periplasm) | Maltotriose [periplasm] + H2O [cytosol] + ATP [cytosol] -> ADP [cytosol] + Phosphate [cytosol] + Maltotriose [cytosol] + H+ [cytosol] | several | 3.6.3 | ECABU_c45590 and ECABU_c45580 and ECABU_c45570 and ECABU_c45600 | -
MALTTTRabcpp: maltotetraose transport via ABC system (periplasm) | H2O [cytosol] + Maltotetraose [periplasm] + ATP [cytosol] -> ADP [cytosol] + Phosphate [cytosol] + Maltotetraose [cytosol] + H+ [cytosol] | several | 3.6.3 | ECABU_c45590 and ECABU_c45580 and ECABU_c45570 and ECABU_c45600 | -
MALTabcpp: maltose transport via ABC system (periplasm) | H2O [cytosol] + Maltose [periplasm] + ATP [cytosol] -> ADP [cytosol] + Phosphate [cytosol] + H+ [cytosol] + Maltose [cytosol] | several | 3.6.3.19 | ECABU_c45590 and ECABU_c45580 and ECABU_c45570 and ECABU_c45600 | -
MALTptspp: maltose transport via PEP:Pyr PTS (periplasm) | Phosphoenolpyruvate [cytosol] + Maltose [periplasm] -> Pyruvate [cytosol] + Maltose 6'-phosphate [cytosol] | several | - | ECABU_c27380 and ECABU_c18730 and ECABU_c27360 and ECABU_c27370 | -
MAN6Pt6_2pp: Mannose-6-phosphate transport via phosphate antiport (periplasm) | 2 Phosphate [cytosol] + D-Mannose 6-phosphate [periplasm] -> 2 Phosphate [periplasm] + D-Mannose 6-phosphate [cytosol] | several | - | ECABU_c41520 | -
MANptspp: D-mannose transport via PEP:Pyr PTS (periplasm) | Phosphoenolpyruvate [cytosol] + D-Mannose [periplasm] -> Pyruvate [cytosol] + D-Mannose 6-phosphate [cytosol] | several | - | ECABU_c20760 and ECABU_c20770 and ECABU_c20780 and ECABU_c27360 and ECABU_c27370 | -
MELIBt3ipp: melibiose transport in via antiport (periplasm) | H+ [periplasm] + Melibiose [cytosol] -> Melibiose [periplasm] + H+ [cytosol] | several | - | ECABU_c17540 | -
MEOHtrpp: Methanol reversible transport via diffusion (periplasm) | Methanol [periplasm] <-> Methanol [cytosol] | several | - | none (spontaneous) | -
METDabcpp: D-methionine transport via ABC system (periplasm) | D-Methionine [periplasm] + H2O [cytosol] + ATP [cytosol] -> ADP [cytosol] + Phosphate [cytosol] + H+ [cytosol] + D-Methionine [cytosol] | several | - | ECABU_c02140 and ECABU_c02150 and ECABU_c02130 | -
METSOX1abcpp: L-methionine S-oxide transport via ABC system (periplasm) | L-Methionine Sulfoxide [periplasm] + H2O [cytosol] + ATP [cytosol] -> ADP [cytosol] + Phosphate [cytosol] + H+ [cytosol] + L-Methionine Sulfoxide [cytosol] | several | - | - | -
METSOX2abcpp: L-methionine R-oxide transport via ABC system (periplasm) | L-methionine-R-sulfoxide [periplasm] + H2O [cytosol] + ATP [cytosol] -> ADP [cytosol] + Phosphate [cytosol] + H+ [cytosol] + L-methionine-R-sulfoxide [cytosol] | several | - | - | -
METabcpp: L-methionine transport via ABC system (periplasm) | H2O [cytosol] + L-Methionine [periplasm] + ATP [cytosol] -> ADP [cytosol] + Phosphate [cytosol] + H+ [cytosol] + L-Methionine [cytosol] | several | - | ECABU_c02140 and ECABU_c02150 and ECABU_c02130 | -
MNLptspp: mannitol transport via PEP:Pyr PTS (periplasm) | D-Mannitol [periplasm] + Phosphoenolpyruvate [cytosol] -> D-Mannitol 1-phosphate [cytosol] + Pyruvate [cytosol] | several | - | ECABU_c40360 and ECABU_c27360 and ECABU_c27370 | -
MNt2pp: manganese (Mn+2) transport in via proton symport (periplasm) | H+ [periplasm] + Mn2+ [periplasm] -> Mn2+ [cytosol] + H+ [cytosol] | several | - | ECABU_c27130 | -
MSO3abcpp: methanesulfonate transport via ABC system (periplasm) | methanesulfonate [periplasm] + H2O [cytosol] + ATP [cytosol] -> ADP [cytosol] + Phosphate [cytosol] + methanesulfonate [cytosol] + H+ [cytosol] | several | - | ECABU_c09750 and ECABU_c09720 and ECABU_c09730 | -
NACtpp: Nicotinic acid uptake (periplasm) | Nicotinate [periplasm] -> Nicotinate [cytosol] | several | - | - | -
NMNPtpp: NMN permease (periplasm) | NMN [periplasm] -> NMN [cytosol] | several | - | ECABU_c07900 | -
NMNt7pp: NMN transport via NMN glycohydrolase (periplasm) | NMN [periplasm] + H2O [cytosol] -> Nicotinamide [cytosol] + H+ [cytosol] + alpha-D-Ribose 5-phosphate [cytosol] | several | 3.2.2.14 | - | -
OROTt2_2pp: Orotate transport via proton symport (2 H) (periplasm) | Orotate [periplasm] + 2 H+ [periplasm] -> 2 H+ [cytosol] + Orotate [cytosol] | several | - | ECABU_c39670 | -
PA120abcpp: phosphatidate transport via ABC system (n-C12:0, periplasm) | 1,2-didodecanoyl-sn-glycerol 3-phosphate [cytosol] + H2O [cytosol] + ATP [cytosol] -> ADP [cytosol] + Phosphate [cytosol] + 1,2-didodecanoyl-sn-glycerol 3-phosphate [periplasm] + H+ [cytosol] | several | - | ECABU_c09530 | -
PA140abcpp: phosphatidate transport via ABC system (n-C14:0, periplasm) | H2O [cytosol] + 1,2-ditetradecanoyl-sn-glycerol 3-phosphate [cytosol] + ATP [cytosol] -> ADP [cytosol] + Phosphate [cytosol] + 1,2-ditetradecanoyl-sn-glycerol 3-phosphate [periplasm] + H+ [cytosol] | several | - | ECABU_c09530 | -
PA141abcpp: phosphatidate transport via ABC system (n-C14:1, periplasm) | H2O [cytosol] + ATP [cytosol] + 1,2-ditetradec-7-enoyl-sn-glycerol 3-phosphate [cytosol] -> ADP [cytosol] + Phosphate [cytosol] + H+ [cytosol] + 1,2-ditetradec-7-enoyl-sn-glycerol 3-phosphate [periplasm] | several | - | ECABU_c09530 | -
PA160abcpp: phosphatidate transport via ABC system (n-C16:0, periplasm) | H2O [cytosol] + 1,2-dihexadecanoyl-sn-glycerol 3-phosphate [cytosol] + ATP [cytosol] -> ADP [cytosol] + 1,2-dihexadecanoyl-sn-glycerol 3-phosphate [periplasm] + Phosphate [cytosol] + H+ [cytosol] | several | - | ECABU_c09530 | -
PA161abcpp: phosphatidate transport via ABC system (n-C16:1, periplasm) | H2O [cytosol] + 1,2-dihexadec-9-enoyl-sn-glycerol 3-phosphate [cytosol] + ATP [cytosol] -> ADP [cytosol] + Phosphate [cytosol] + 1,2-dihexadec-9-enoyl-sn-glycerol 3-phosphate [periplasm] + H+ [cytosol] | several | - | ECABU_c09530 | -
PA180abcpp: phosphatidate transport via ABC system (n-C18:0, periplasm) | H2O [cytosol] + 1,2-dioctadecanoyl-sn-glycerol 3-phosphate [cytosol] + ATP [cytosol] -> ADP [cytosol] + Phosphate [cytosol] + 1,2-dioctadecanoyl-sn-glycerol 3-phosphate [periplasm] + H+ [cytosol] | several | - | ECABU_c09530 | -
PA181abcpp: phosphatidate transport via ABC system (n-C18:1, periplasm) | H2O [cytosol] + 1,2-dioctadec-11-enoyl-sn-glycerol 3-phosphate [cytosol] + ATP [cytosol] -> ADP [cytosol] + Phosphate [cytosol] + 1,2-dioctadec-11-enoyl-sn-glycerol 3-phosphate [periplasm] + H+ [cytosol] | several | - | ECABU_c09530 | -
PACALDt2rpp: phenylacetaldehyde reversible transport via proton symport (periplasm) | Phenylacetaldehyde [periplasm] + H+ [periplasm] <-> H+ [cytosol] + Phenylacetaldehyde [cytosol] | several | - | - | -
PE120abcpp: phosphatidylethanolamine transport via ABC system (n-C12:0, periplasm) | phosphatidylethanolamine (didodecanoyl, n-C12:0) [cytosol] + H2O [cytosol] + ATP [cytosol] -> ADP [cytosol] + Phosphate [cytosol] + H+ [cytosol] + phosphatidylethanolamine (didodecanoyl, n-C12:0) [periplasm] | several | - | ECABU_c09530 | -
PE140abcpp: phosphatidylethanolamine transport via ABC system (n-C14:0, periplasm) | H2O [cytosol] + phosphatidylethanolamine (ditetradecanoyl, n-C14:0) [cytosol] + ATP [cytosol] -> ADP [cytosol] + Phosphate [cytosol] + H+ [cytosol] + phosphatidylethanolamine (ditetradecanoyl, n-C14:0) [periplasm] | several | - | ECABU_c09530 | -
PE141abcpp: phosphatidylethanolamine transport via ABC system (n-C14:1, periplasm) | H2O [cytosol] + phosphatidylethanolamine (ditetradec-7-enoyl, n-C14:1) [cytosol] + ATP [cytosol] -> ADP [cytosol] + Phosphate [cytosol] + phosphatidylethanolamine (ditetradec-7-enoyl, n-C14:1) [periplasm] + H+ [cytosol] | several | - | ECABU_c09530 | -
PE160abcpp: phosphatidylethanolamine transport via ABC system (n-C16:0, periplasm) | phosphatidylethanolamine (dihexadecanoyl, n-C16:0) [cytosol] + ATP [cytosol] + H2O [cytosol] -> ADP [cytosol] + Phosphate [cytosol] + phosphatidylethanolamine (dihexadecanoyl, n-C16:0) [periplasm] + H+ [cytosol] | several | - | ECABU_c09530 | -
PE161abcpp: phosphatidylethanolamine transport via ABC system (n-C16:1, periplasm) | phosphatidylethanolamine (dihexadec-9enoyl, n-C16:1) [cytosol] + H2O [cytosol] + ATP [cytosol] -> ADP [cytosol] + Phosphate [cytosol] + H+ [cytosol] + phosphatidylethanolamine (dihexadec-9enoyl, n-C16:1) [periplasm] | several | - | ECABU_c09530 | -
PE180abcpp: phosphatidylethanolamine transport via ABC system (n-C18:0, periplasm) | H2O [cytosol] + phosphatidylethanolamine (dioctadecanoyl, n-C18:0) [cytosol] + ATP [cytosol] -> ADP [cytosol] + Phosphate [cytosol] + phosphatidylethanolamine (dioctadecanoyl, n-C18:0) [periplasm] + H+ [cytosol] | several | - | ECABU_c09530 | -
PE181abcpp: phosphatidylethanolamine transport via ABC system (n-C18:1, periplasm) | phosphatidylethanolamine (dioctadec-11-enoyl, n-C18:1) [cytosol] + H2O [cytosol] + ATP [cytosol] -> ADP [cytosol] + phosphatidylethanolamine (dioctadec-11-enoyl, n-C18:1) [periplasm] + Phosphate [cytosol] + H+ [cytosol] | several | - | ECABU_c09530 | -
PG120abcpp: phosphatidylglycerol transport via ABC system (n-C12:0, periplasm) | Phosphatidylglycerol (didodecanoyl, n-C12:0) [cytosol] + H2O [cytosol] + ATP [cytosol] -> ADP [cytosol] + Phosphate [cytosol] + Phosphatidylglycerol (didodecanoyl, n-C12:0) [periplasm] + H+ [cytosol] | several | - | ECABU_c09530 | -
PG140abcpp: phosphatidylglycerol transport via ABC system (n-C14:0, periplasm) | Phosphatidylglycerol (ditetradecanoyl, n-C14:0) [cytosol] + H2O [cytosol] + ATP [cytosol] -> ADP [cytosol] + Phosphate [cytosol] + Phosphatidylglycerol (ditetradecanoyl, n-C14:0) [periplasm] + H+ [cytosol] | several | - | ECABU_c09530 | -
PG141abcpp: phosphatidylglycerol transport via ABC system (n-C14:1, periplasm) | Phosphatidylglycerol (ditetradec-7-enoyl, n-C14:1) [cytosol] + H2O [cytosol] + ATP [cytosol] -> ADP [cytosol] + Phosphate [cytosol] + Phosphatidylglycerol (ditetradec-7-enoyl, n-C14:1) [periplasm] + H+ [cytosol] | several | - | ECABU_c09530 | -
PG160abcpp: phosphatidylglycerol transport via ABC system (n-C16:0, periplasm) | Phosphatidylglycerol (dihexadecanoyl, n-C16:0) [cytosol] + H2O [cytosol] + ATP [cytosol] -> ADP [cytosol] + Phosphatidylglycerol (dihexadecanoyl, n-C16:0) [periplasm] + Phosphate [cytosol] + H+ [cytosol] | several | - | ECABU_c09530 | -
PG161abcpp: phosphatidylglycerol transport via ABC system (n-C16:1, periplasm) | Phosphatidylglycerol (dihexadec-9-enoyl, n-C16:1) [cytosol] + H2O [cytosol] + ATP [cytosol] -> ADP [cytosol] + Phosphate [cytosol] + H+ [cytosol] + Phosphatidylglycerol (dihexadec-9-enoyl, n-C16:1) [periplasm] | several | - | ECABU_c09530 | -
PG180abcpp: phosphatidylglycerol transport via ABC system (n-C18:0, periplasm) | Phosphatidylglycerol (dioctadecanoyl, n-C18:0) [cytosol] + H2O [cytosol] + ATP [cytosol] -> ADP [cytosol] + Phosphatidylglycerol (dioctadecanoyl, n-C18:0) [periplasm] + H+ [cytosol] + Phosphate [cytosol] | several | - | ECABU_c09530 | -
PG181abcpp: phosphatidylglycerol transport via ABC system (n-C18:1, periplasm) | Phosphatidylglycerol (dioctadec-11-enoyl, n-C18:1) [cytosol] + ATP [cytosol] + H2O [cytosol] -> ADP [cytosol] + Phosphate [cytosol] + H+ [cytosol] + Phosphatidylglycerol (dioctadec-11-enoyl, n-C18:1) [periplasm] | several | - | ECABU_c09530 | -
PGP120abcpp: phosphatidylglycerophosphate transport via ABC system (n-C12:0, periplasm) | Phosphatidylglycerophosphate (didodecanoyl, n-C12:0) [cytosol] + H2O [cytosol] + ATP [cytosol] -> ADP [cytosol] + Phosphatidylglycerophosphate (didodecanoyl, n-C12:0) [periplasm] + H+ [cytosol] + Phosphate [cytosol] | several | - | ECABU_c09530 | -
PGP140abcpp: phosphatidylglycerophosphate transport via ABC system (n-C14:0, periplasm) | H2O [cytosol] + Phosphatidylglycerophosphate (ditetradecanoyl, n-C14:0) [cytosol] + ATP [cytosol] -> ADP [cytosol] + Phosphatidylglycerophosphate (ditetradecanoyl, n-C14:0) [periplasm] + H+ [cytosol] + Phosphate [cytosol] | several | - | ECABU_c09530 | -
PGP141abcpp: phosphatidylglycerophosphate transport via ABC system (n-C14:1, periplasm) | Phosphatidylglycerophosphate (ditetradec-7-enoyl, n-C14:1) [cytosol] + H2O [cytosol] + ATP [cytosol] -> ADP [cytosol] + Phosphate [cytosol] + H+ [cytosol] + Phosphatidylglycerophosphate (ditetradec-7-enoyl, n-C14:1) [periplasm] | several | - | ECABU_c09530 | -
PGP160abcpp: phosphatidylglycerophosphate transport via ABC system (n-C16:0, periplasm) | Phosphatidylglycerophosphate (dihexadecanoyl, n-C16:0) [cytosol] + H2O [cytosol] + ATP [cytosol] -> ADP [cytosol] + Phosphate [cytosol] + H+ [cytosol] + Phosphatidylglycerophosphate (dihexadecanoyl, n-C16:0) [periplasm] | several | - | ECABU_c09530 | -
PGP161abcpp: phosphatidylglycerophosphate transport via ABC system (n-C16:1, periplasm) | Phosphatidylglycerophosphate (dihexadec-9-enoyl, n-C16:1) [cytosol] + H2O [cytosol] + ATP [cytosol] -> ADP [cytosol] + Phosphatidylglycerophosphate (dihexadec-9-enoyl, n-C16:1) [periplasm] + Phosphate [cytosol] + H+ [cytosol] | several | - | ECABU_c09530 | -
PGP180abcpp: phosphatidylglycerophosphate transport via ABC system (n-C18:0, periplasm) | Phosphatidylglycerophosphate (dioctadecanoyl, n-C18:0) [cytosol] + H2O [cytosol] + ATP [cytosol] -> Phosphatidylglycerophosphate (dioctadecanoyl, n-C18:0) [periplasm] + ADP [cytosol] + Phosphate [cytosol] + H+ [cytosol] | several | - | ECABU_c09530 | -
PGP181abcpp: phosphatidylglycerophosphate transport via ABC system (n-C18:1, periplasm) | H2O [cytosol] + ATP [cytosol] + Phosphatidylglycerophosphate (dioctadec-11-enoyl, n-C18:1) [cytosol] -> ADP [cytosol] + Phosphate [cytosol] + H+ [cytosol] + Phosphatidylglycerophosphate (dioctadec-11-enoyl, n-C18:1) [periplasm] | several | - | ECABU_c09530 | -
PHEMEabcpp: protoheme transport via ABC system (periplasm) | Protoheme [cytosol] + H2O [cytosol] + ATP [cytosol] -> ADP [cytosol] + Phosphate [cytosol] + Protoheme [periplasm] + H+ [cytosol] | several | 3.6.3.41 | ECABU_c25350 and ECABU_c25340 and ECABU_c25330 and ECABU_c25320 and ECABU_c25310 | -
PHEt2rpp: L-phenylalanine reversible transport via proton symport (periplasm) | H+ [periplasm] + L-Phenylalanine [periplasm] <-> H+ [cytosol] + L-Phenylalanine [cytosol] | several | - | ECABU_c17070 or ECABU_c01170 or ECABU_c06250 | -
PNTOt4pp: Pantothenate sodium symporter (periplasm) | (R)-Pantothenate [periplasm] + Sodium [periplasm] -> Sodium [cytosol] + (R)-Pantothenate [cytosol] | several | - | ECABU_c36750 | -
PPALtpp: propanal transport via channel (periplasm) | Propanal [cytosol] <-> Propanal [periplasm] | several | - | - | -
PPAt4pp: Na+/Propionate symporter (periplasm) | Propionate (n-C3:0) [periplasm] + Sodium [periplasm] -> Propionate (n-C3:0) [cytosol] + Sodium [cytosol] | several | - | ECABU_c10440 | -
PPPNt2rpp: 3-phenylpropionate transport via proton symport, reversible (periplasm) | Phenylpropanoate [periplasm] + H+ [periplasm] <-> H+ [cytosol] + Phenylpropanoate [cytosol] | several | - | ECABU_c28420 | -
PROGLYabcpp: L-Prolinylglycine (Pro-Gly) transport via ABC system (periplasm) | L-Prolinylglycine [periplasm] + H2O [cytosol] + ATP [cytosol] -> ADP [cytosol] + Phosphate [cytosol] + L-Prolinylglycine [cytosol] + H+ [cytosol] | several | - | ECABU_c39860 and ECABU_c39850 and ECABU_c39840 and ECABU_c39830 and ECABU_c39820 | -
PROabcpp: L-proline transport via ABC system (periplasm) | L-Proline [periplasm] + H2O [cytosol] + ATP [cytosol] -> ADP [cytosol] + Phosphate [cytosol] + L-Proline [cytosol] + H+ [cytosol] | several | - | ECABU_c29430 and ECABU_c29440 and ECABU_c29450 | -
PROt2rpp: L-proline reversible transport via proton symport (periplasm) | H+ [periplasm] + L-Proline [periplasm] <-> L-Proline [cytosol] + H+ [cytosol] | several | - | ECABU_c46640 | -
PROt4pp: Na+/Proline-L symporter (periplasm) | L-Proline [periplasm] + Sodium [periplasm] -> Sodium [cytosol] + L-Proline [cytosol] | several | - | ECABU_c10440 | -
PTRCabcpp: putrescine transport via ABC system (periplasm) | Putrescine [periplasm] + H2O [cytosol] + ATP [cytosol] -> ADP [cytosol] + Phosphate [cytosol] + Putrescine [cytosol] + H+ [cytosol] | several | 3.6.3.31 | (ECABU_c08950 and ECABU_c08960 and ECABU_c08970 and ECABU_c08980) or (ECABU_c13400 and ECABU_c13390 and ECABU_c13380 and ECABU_c13370) or (ECABU_c16700 and ECABU_c16710 and ECABU_c16720 and ECABU_c16730) | -
PTRCORNt7pp: putrescine/ornithine antiporter (periplasm) | Putrescine [periplasm] + Ornithine [cytosol] <-> Ornithine [periplasm] + Putrescine [cytosol] | several | - | ECABU_c07430 | -
ARGORNt7pp: arginine/ornithine antiporter (periplasm) | Ornithine [cytosol] + L-Arginine [periplasm] <-> Ornithine [periplasm] + L-Arginine [cytosol] | several | - | ECABU_c18010 | -
ARGAGMt7pp: Arginine/agmatine antiport (periplasm) | L-Arginine [periplasm] + Agmatine [cytosol] <-> L-Arginine [cytosol] + Agmatine [periplasm] | several | - | ECABU_c46680 | -
ARGt3pp: L-arginine transport out via proton antiport (cytoplasm to periplasm) | H+ [periplasm] + L-Arginine [cytosol] -> H+ [cytosol] + L-Arginine [periplasm] | several | - | ECABU_c32030 | -
ARGabcpp: L-arginine transport via ABC system (periplasm) | H2O [cytosol] + L-Arginine [periplasm] + ATP [cytosol] -> ADP [cytosol] + L-Arginine [cytosol] + H+ [cytosol] + Phosphate [cytosol] | several | 3.6.3.21 | (ECABU_c26420 and ECABU_c26390 and ECABU_c26380 and ECABU_c26400) or (ECABU_c09040 and ECABU_c09010 and ECABU_c09020 and ECABU_c09050 and ECABU_c09030) | -
ORNabcpp: ornithine transport via ABC system (periplasm) | Ornithine [periplasm] + H2O [cytosol] + ATP [cytosol] -> ADP [cytosol] + Ornithine [cytosol] + Phosphate [cytosol] + H+ [cytosol] | several | 3.6.3.21 | ECABU_c26420 and ECABU_c26390 and ECABU_c26380 and ECABU_c26400 | -
PTRCt2pp: putrescine transport in via proton symport | H+ [periplasm] + Putrescine [periplasm] -> Putrescine [cytosol] + H+ [cytosol] | several | - | puuP or ECABU_c07430 | -
PYDAMtpp: pyridoxamine import | Pyridoxamine [periplasm] -> Pyridoxamine [cytosol] | several | - | - | -
PYDXNtpp: pyridoxine import | Pyridoxine [periplasm] -> Pyridoxine [cytosol] | several | - | - | -
PYDXtpp: pyridoxal import | Pyridoxal [periplasm] -> Pyridoxal [cytosol] | several | - | - | -
QUIN2tpp: Quinate transport (periplasm) | Quinate [periplasm] <-> Quinate [cytosol] | several | - | - | -
RIBabcpp: D-ribose transport via ABC system (periplasm) | D-Ribose [periplasm] + ATP [cytosol] + H2O [cytosol] -> ADP [cytosol] + Phosphate [cytosol] + H+ [cytosol] + D-Ribose [cytosol] | several | 3.6.3.17 | (ECABU_c47970 and ECABU_c47940 and ECABU_c47950 and ECABU_c47960) or (ECABU_c42340 and ECABU_c42360 and ECABU_c42350 and ECABU_c42330) or (ECABU_c46410 and ECABU_c46420 and ECABU_c46400) | -
RMNtpp: L-rhamnose transport via proton symport (periplasm) | H+ [periplasm] + L-Rhamnose [periplasm] -> H+ [cytosol] + L-Rhamnose [cytosol] | several | - | ECABU_c44130 | -
SBTptspp: D-sorbitol transport via PEP:Pyr PTS (periplasm) | D-Sorbitol [periplasm] + Phosphoenolpyruvate [cytosol] -> Pyruvate [cytosol] + D-Sorbitol 6-phosphate [cytosol] | several | - | ECABU_c27360 and ECABU_c27370 and ECABU_c29720 and ECABU_c29740 and ECABU_c29730 | -
SERt2rpp: L-serine reversible transport via proton symport (periplasm) | H+ [periplasm] + L-Serine [periplasm] <-> L-Serine [cytosol] + H+ [cytosol] | several | - | ECABU_c30650 or ECABU_c35330 | -
SERt4pp: L-serine via sodium symport (periplasm) | L-Serine [periplasm] + Sodium [periplasm] -> Sodium [cytosol] + L-Serine [cytosol] | several | - | ECABU_c35080 | -
SKMt2pp: shikimate transport in via proton symport (periplasm) | H+ [periplasm] + Shikimate [periplasm] -> H+ [cytosol] + Shikimate [cytosol] | several | - | ECABU_c22510 | -
SUCptspp: sucrose transport via PEP:Pyr  (periplasm) | Phosphoenolpyruvate [cytosol] + Sucrose [periplasm] -> Pyruvate [cytosol] + Sucrose 6-phosphate [cytosol] | several | - | ECABU_c27380 and ECABU_c27480 and ECABU_c27360 and ECABU_c27370 | -
SULFACabcpp: sulfoacetate transport via ABC system (periplasm) | H2O [cytosol] + sulfoacetate [periplasm] + ATP [cytosol] -> ADP [cytosol] + Phosphate [cytosol] + sulfoacetate [cytosol] + H+ [cytosol] | several | - | ECABU_c09750 and ECABU_c09720 and ECABU_c09730 | -
TARTt2_3pp: D-tartrate transport via proton symport (3 H) (periplasm) | D-tartrate [periplasm] + 3 H+ [periplasm] -> D-tartrate [cytosol] + 3 H+ [cytosol] | several | - | ECABU_c46750 | -
TAURabcpp: taurine transport via ABC system (periplasm) | Taurine [periplasm] + H2O [cytosol] + ATP [cytosol] -> ADP [cytosol] + Phosphate [cytosol] + Taurine [cytosol] + H+ [cytosol] | several | 3.6.3.36 | ECABU_c04460 and ECABU_c04470 and ECABU_c04480 | -
TDSR1: thiol:disulfide reductase (DsbC) | protein disulfide isomerase II (oxidized) [periplasm] + fused thiol:disulfide interchange protein (reduced) [cytosol] -> protein disulfide isomerase II (reduced) [periplasm] + fused thiol:disulfide interchange protein (oxidized) [cytosol] | several | - | ECABU_c31740 and ECABU_c46900 | -
TDSR2: thiol:disulfide reductase (DsbG) | periplasmic disulfide isomerase/thiol-disulphide oxidase (oxidized) [periplasm] + fused thiol:disulfide interchange protein (reduced) [cytosol] -> periplasmic disulfide isomerase/thiol-disulphide oxidase (reduced) [periplasm] + fused thiol:disulfide interchange protein (oxidized) [cytosol] | several | - | ECABU_c46900 and ECABU_c06550 | -
THMDt2pp: thymidine transport in via proton symport (periplasm) | H+ [periplasm] + Thymidine [periplasm] -> Thymidine [cytosol] + H+ [cytosol] | several | - | ECABU_c27140 or ECABU_c32520 | -
THMDt2rpp: thymidine transport in via proton symport, reversible (periplasm) | H+ [periplasm] + Thymidine [periplasm] <-> Thymidine [cytosol] + H+ [cytosol] | several | - | ECABU_c27260 | -
THMabcpp: thiamine transport via ABC system (periplasm) | H2O [cytosol] + Thiamin [periplasm] + ATP [cytosol] -> ADP [cytosol] + H+ [cytosol] + Thiamin [cytosol] + Phosphate [cytosol] | several | - | ECABU_c00760 and ECABU_c00750 and ECABU_c00740 | -
THYMt3pp: thymine transport out via proton antiport (periplasm) | H+ [periplasm] + Thymine [cytosol] -> H+ [cytosol] + Thymine [periplasm] | several | - | - | -
TREptspp: trehalose transport via PEP:Pyr PTS (periplasm) | Phosphoenolpyruvate [cytosol] + Trehalose [periplasm] -> Pyruvate [cytosol] + alpha,alpha'-Trehalose 6-phosphate [cytosol] | several | 2.7.1.69 | ECABU_c27380 and ECABU_c27360 and ECABU_c27370 and ECABU_c48060 | -
TRPt2rpp: L-tryptophan reversible transport via proton symport (periplasm) | L-Tryptophan [periplasm] + H+ [periplasm] <-> H+ [cytosol] + L-Tryptophan [cytosol] | several | - | ECABU_c35720 or ECABU_c41920 or ECABU_c17070 or ECABU_c01170 | -
TYRt2rpp: L-tyrosine reversible transport via proton symport (periplasm) | H+ [periplasm] + L-Tyrosine [periplasm] <-> L-Tyrosine [cytosol] + H+ [cytosol] | several | - | ECABU_c17070 or ECABU_c21660 or ECABU_c01170 or ECABU_c06250 | -
URAt2pp: uracil transport in via proton symport (periplasm) | H+ [periplasm] + Uracil [periplasm] -> Uracil [cytosol] + H+ [cytosol] | several | - | ECABU_c27970 | -
URAt2rpp: uracil transport in via proton symport, reversible (periplasm) | H+ [periplasm] + Uracil [periplasm] <-> Uracil [cytosol] + H+ [cytosol] | several | - | ECABU_c10330 | -
UREAtpp: Urea transport via facilitate diffusion (periplasm) | Urea [periplasm] <-> Urea [cytosol] | several | - | ECABU_c44330 | -
URIt2pp: uridine transport in via proton symport (periplasm) | H+ [periplasm] + Uridine [periplasm] -> Uridine [cytosol] + H+ [cytosol] | several | - | ECABU_c27140 or ECABU_c32520 | -
URIt2rpp: uridine transport in via proton symport, reversible (periplasm) | H+ [periplasm] + Uridine [periplasm] <-> Uridine [cytosol] + H+ [cytosol] | several | - | ECABU_c27260 | -
VALabcpp: L-valine transport via ABC system (periplasm) | H2O [cytosol] + L-Valine [periplasm] + ATP [cytosol] -> ADP [cytosol] + Phosphate [cytosol] + H+ [cytosol] + L-Valine [cytosol] | several | - | ECABU_c38840 and ECABU_c38850 and ECABU_c38870 and ECABU_c38900 and ECABU_c38860 | -
VALt2rpp: L-valine reversible transport via proton symport (periplasm) | H+ [periplasm] + L-Valine [periplasm] <-> H+ [cytosol] + L-Valine [cytosol] | several | - | ECABU_c04790 or (ECABU_c29490 and ECABU_c29480) | -
XANt2pp: xanthine transport in via proton symport (periplasm) | Xanthine [periplasm] + H+ [periplasm] -> H+ [cytosol] + Xanthine [cytosol] | several | - | ECABU_c41130 or ECABU_c31630 | -
XANtpp: xanthine reversible transport (periplasm) | Xanthine [periplasm] <-> Xanthine [cytosol] | several | - | - | -
XTSNt2rpp: Xanthosine transport via proton symport (periplasm) | H+ [periplasm] + Xanthosine [periplasm] <-> Xanthosine [cytosol] + H+ [cytosol] | several | - | ECABU_c27260 | -
XYLUt2pp: L-xylulose transport in via proton symport (periplasm) | H+ [periplasm] + L-Xylulose [periplasm] -> H+ [cytosol] + L-Xylulose [cytosol] | several | - | ECABU_c40210 and ECABU_c40220 and ECABU_c40230 | -
XYLabcpp: D-xylose transport via ABC system (periplasm) | D-Xylose [periplasm] + H2O [cytosol] + ATP [cytosol] -> ADP [cytosol] + D-Xylose [cytosol] + Phosphate [cytosol] + H+ [cytosol] | several | - | ECABU_c40090 and ECABU_c40100 and ECABU_c40110 | -
4HTHRtrpp: 4-hydroxy-L-threonine transport | H+ [periplasm] + 4-Hydroxy-L-threonine [periplasm] <-> 4-Hydroxy-L-threonine [cytosol] + H+ [cytosol] | several | - | ECABU_c35330 | -
DXYLUDtpp: 1-deoxy-d-xyluose transport | H+ [periplasm] + 1-deoxy-D-xylulose [periplasm] -> 1-deoxy-D-xylulose [cytosol] + H+ [cytosol] | several | - | - | -
ACGALptspp: N-Acetyl-D-galactosamine transport via PEP:Pyr PTS  (periplasm) | N-Acetyl-D-galactosamine [periplasm] + Phosphoenolpyruvate [cytosol] -> N Acetyl D galactosamine 6 phosphate [cytosol] + Pyruvate [cytosol] | several | - | ECABU_c35460 and ECABU_c35470 and ECABU_c35480 and ECABU_c35490 and ECABU_c35500 | -
ARBabcpp: L-arabinose transport via ABC system (periplasm) | H2O [cytosol] + L-Arabinose [periplasm] + ATP [cytosol] -> ADP [cytosol] + L-Arabinose [cytosol] + Phosphate [cytosol] + H+ [cytosol] | several | 3.6.3.17 | ECABU_c21580 and ECABU_c21570 and ECABU_c21560 | -
ARBt2rpp: L-arabinose transport via proton symport (periplasm) | H+ [periplasm] + L-Arabinose [periplasm] <-> L-Arabinose [cytosol] + H+ [cytosol] | several | - | ECABU_c31390 | -
ARBt3ipp: L-arabinose transport via proton antiport (periplasm) | L-Arabinose [cytosol] + H+ [periplasm] -> H+ [cytosol] + L-Arabinose [periplasm] | several | - | ECABU_c17540 | -
CADVtpp: Lysine/Cadaverine antiporter (periplasm) | H+ [periplasm] + L-Lysine [periplasm] + 1,5-Diaminopentane [cytosol] -> H+ [cytosol] + 1,5-Diaminopentane [periplasm] + L-Lysine [cytosol] | several | - | ECABU_c46860 | -
LYSt3pp: L-lysine transport out via proton antiport (cytoplasm to periplasm) | H+ [periplasm] + L-Lysine [cytosol] -> H+ [cytosol] + L-Lysine [periplasm] | several | - | ECABU_c32030 | -
LYSabcpp: L-lysine transport via ABC system (periplasm) | L-Lysine [periplasm] + H2O [cytosol] + ATP [cytosol] -> ADP [cytosol] + Phosphate [cytosol] + H+ [cytosol] + L-Lysine [cytosol] | several | 3.6.3.21 | ECABU_c26420 and ECABU_c26390 and ECABU_c26380 and ECABU_c26400 | -
LYSt2pp: L-lysine transport in via proton symport (periplasm) | H+ [periplasm] + L-Lysine [periplasm] -> H+ [cytosol] + L-Lysine [cytosol] | several | - | ECABU_c24870 | -
CRNDabcpp: D-carnitine transport via ABC system (periplasm) | D-Carnitine [periplasm] + H2O [cytosol] + ATP [cytosol] -> ADP [cytosol] + Phosphate [cytosol] + D-Carnitine [cytosol] + H+ [cytosol] | several | - | ECABU_c29430 and ECABU_c29440 and ECABU_c29450 | -
CRNDt2rpp: D-carnitine outward transport (H+ antiport) | H+ [periplasm] + D-Carnitine [periplasm] <-> D-Carnitine [cytosol] + H+ [cytosol] | several | - | ECABU_c46640 | -
CRNt8pp: L-carnitine/D-carnitine antiporter (periplasm) | D-Carnitine [cytosol] + L-Carnitine [periplasm] -> D-Carnitine [periplasm] + L-Carnitine [cytosol] | several | - | ECABU_c00450 | -
CYSabc2pp: L-cysteine export via ABC system (cytoplasm to periplasm) | H2O [cytosol] + L-Cysteine [cytosol] + ATP [cytosol] -> L-Cysteine [periplasm] + ADP [cytosol] + H+ [cytosol] + Phosphate [cytosol] | several | 3.6.3.21 | ECABU_c09270 and ECABU_c09280 | -
CYSabcpp: L-cysteine uptake via ABC system (periplasm) | L-Cysteine [periplasm] + H2O [cytosol] + ATP [cytosol] -> ADP [cytosol] + Phosphate [cytosol] + H+ [cytosol] + L-Cysteine [cytosol] | several | 3.6.3.21 | - | -
CYStpp: L-cysteine export via facilitated transport | L-Cysteine [cytosol] -> L-Cysteine [periplasm] | several | - | ECABU_c28800 or ECABU_c17650 | -
FORt2pp: formate transport via proton symport (uptake only, periplasm) | H+ [periplasm] + Formate [periplasm] -> H+ [cytosol] + Formate [cytosol] | several | - | ECABU_c09420 | -
FORtppi: formate transport via diffusion (cytoplasm to periplasm) | Formate [cytosol] -> Formate [periplasm] | several | - | ECABU_c09420 | -
GTHRDabc2pp: glutathione export via ABC system (cytoplasm to periplasm) | Reduced glutathione [cytosol] + H2O [cytosol] + ATP [cytosol] -> ADP [cytosol] + Phosphate [cytosol] + Reduced glutathione [periplasm] + H+ [cytosol] | several | - | ECABU_c09270 and ECABU_c09280 | -
GTHRDabcpp: Reduced glutathione via ABC system (periplasm) | Reduced glutathione [periplasm] + H2O [cytosol] + ATP [cytosol] -> ADP [cytosol] + Phosphate [cytosol] + Reduced glutathione [cytosol] + H+ [cytosol] | several | - | ECABU_c08700 and ECABU_c08710 and ECABU_c08720 and ECABU_c08730 | -
LCTSt3ipp: Lactose transport via proton aniport (periplasm) | H+ [periplasm] + Lactose [cytosol] -> Lactose [periplasm] + H+ [cytosol] | several | - | ECABU_c25010 or ECABU_c17540 | -
LCTStpp: Lactose transport via proton symport (periplasm) | Lactose [periplasm] + H+ [periplasm] <-> Lactose [cytosol] + H+ [cytosol] | several | - | ECABU_c04330 | -
SPMDabcpp: spermidine transport via ABC system (periplasm) | H2O [cytosol] + Spermidine [periplasm] + ATP [cytosol] -> ADP [cytosol] + Spermidine [cytosol] + Phosphate [cytosol] + H+ [cytosol] | several | 3.6.3.31 | (ECABU_c13400 and ECABU_c13390 and ECABU_c13380 and ECABU_c13370) or (ECABU_c16700 and ECABU_c16710 and ECABU_c16720 and ECABU_c16730) | -
SPMDt3pp: spermidine transport out via proton antiport (periplasm) | H+ [periplasm] + Spermidine [cytosol] -> H+ [cytosol] + Spermidine [periplasm] | several | - | ECABU_c17950 and ECABU_c17960 | -
THRabcpp: L-threonine transport via ABC system (periplasm) | L-Threonine [periplasm] + H2O [cytosol] + ATP [cytosol] -> ADP [cytosol] + Phosphate [cytosol] + H+ [cytosol] + L-Threonine [cytosol] | several | - | ECABU_c38840 and ECABU_c38850 and ECABU_c38870 and ECABU_c38900 and ECABU_c38860 | -
THRt2pp: L-threonine efflux transport via proton antiport (periplasm) | H+ [periplasm] + L-Threonine [cytosol] -> L-Threonine [periplasm] + H+ [cytosol] | several | - | ECABU_c08560 or ECABU_c43050 | -
THRt2rpp: L-threonine reversible transport via proton symport (periplasm) | H+ [periplasm] + L-Threonine [periplasm] <-> H+ [cytosol] + L-Threonine [cytosol] | several | - | ECABU_c35330 | -
THRt4pp: L-threonine  via sodium symport (periplasm) | L-Threonine [periplasm] + Sodium [periplasm] -> Sodium [cytosol] + L-Threonine [cytosol] | several | - | ECABU_c35080 | -
DARBt3ipp: D-arabinose transport via proton antiport (periplasm) | H+ [periplasm] + D-Arabinose [cytosol] -> D-Arabinose [periplasm] + H+ [cytosol] | several | - | ECABU_c17540 | -
DARBt2rpp: D-arabinose transport via proton symport (periplasm) | H+ [periplasm] + D-Arabinose [periplasm] <-> D-Arabinose [cytosol] + H+ [cytosol] | several | - | ECABU_c31390 | -
DARBabcpp: D-arabinose transport via ABC system (periplasm) | D-Arabinose [periplasm] + H2O [cytosol] + ATP [cytosol] -> ADP [cytosol] + Phosphate [cytosol] + D-Arabinose [cytosol] + H+ [cytosol] | several | - | ECABU_c21580 and ECABU_c21570 and ECABU_c21560 | -